One subsystem of EMBL GEMs Oceanobacillus massiliensis str N diop Ndiop, a genome-scale metabolic model of Oceanobacillus massiliensis str N diop Ndiop: 31 reactions and 30 genes.
The model file names no subsystems; reactions are grouped by the subsystem or pathway that their identifiers have in BiGG, VMH, KEGG or MetaCyc, so a group may be only a fragment of its pathway.

- S-Adenosyl-L-methionine + H+ → S-Adenosylmethioninamine + CO2 in the cytosol. Adenosylmethionine decarboxylase (EC 4.1.1.50), encoded by WP_044476946.1.
- S-Adenosylmethioninamine + Putrescine → 5-Methylthioadenosine + H+ + Spermidine in the cytosol. Spermidine synthase (EC 2.5.1.16), encoded by WP_010650546.1 or WP_010651160.1.
- 5-Methylthioadenosine + H2O → 5-Methylthio-D-ribose + Adenine in the cytosol. Methylthioadenosine nucleosidase (EC 3.2.2.9), encoded by WP_010650987.1.
- 5-Methylthio-D-ribose + ATP → ADP + H+ + 5-Methylthio-5-deoxy-D-ribose 1-phosphate in the cytosol. 5-methylthioribose kinase (EC 2.7.1.100), no gene assigned.
- 5-Methylthio-5-deoxy-D-ribose 1-phosphate ⇌ 5-Methylthio-5-deoxy-D-ribulose 1-phosphate in the cytosol. 5-methylthioribose-1-phosphate isomerase (EC 5.3.1.23), no gene assigned.
- 5-Methylthio-5-deoxy-D-ribulose 1-phosphate → H2O + 2,3-diketo-5-methylthio-1-phosphopentane in the cytosol. 5-Methylthio-5-deoxy-D-ribulose 1-phosphate dehydratase (EC 4.2.1.109), no gene assigned.
- H2O + O2 + 2,3-diketo-5-methylthio-1-phosphopentane → Formate + 2 H+ + Phosphate + 2-keto-4-methylthiobutyrate in the cytosol. 2,3-diketo-5-methylthio-1-phosphopentane degradation reaction, no gene assigned.
- L-Glutamate + 2-keto-4-methylthiobutyrate → 2-Oxoglutarate + L-Methionine in the cytosol. 2-keto-4-methylthiobutyrate transamination (EC 2.6.1.5, 2.6.1.57), encoded by WP_044476734.1.
- 4-Aminobutanoate + 2-Oxoglutarate → L-Glutamate + Succinic semialdehyde in the cytosol. 4-aminobutyrate transaminase (EC 2.6.1.19), encoded by WP_010650228.1 or WP_010651402.1.
- Acetyl-CoA + L-Glutamate → N-Acetyl-L-glutamate + CoA + H+ in the cytosol. N-acetylglutamate synthase (EC 2.3.1.1), encoded by WP_010650232.1.
- N-Acetyl-L-glutamate + ATP → N-Acetyl-L-glutamyl 5-phosphate + ADP in the cytosol. Acetylglutamate kinase (EC 2.7.2.8), encoded by WP_010650230.1.
- N-Acetyl-L-glutamate 5-semialdehyde + NADP+ + Phosphate ⇌ N-Acetyl-L-glutamyl 5-phosphate + H+ + NADPH in the cytosol. N-acetyl-g-glutamyl-phosphate reductase (EC 1.2.1.38), encoded by WP_010650234.1.
- N2-Acetyl-L-ornithine + 2-Oxoglutarate ⇌ N-Acetyl-L-glutamate 5-semialdehyde + L-Glutamate in the cytosol. Acetylornithine transaminase (EC 2.6.1.11), encoded by WP_010650228.1 or WP_010651402.1.
- ATP + L-Glutamate → ADP + L-Glutamate 5-phosphate in the cytosol. Glutamate 5-kinase (EC 2.7.2.11), encoded by WP_010648088.1 or WP_010650266.1.
- L-Glutamate 5-phosphate + H+ + NADPH → L-Glutamate 5-semialdehyde + NADP+ + Phosphate in the cytosol. Glutamate-5-semialdehyde dehydrogenase (EC 1.2.1.41), encoded by WP_010648090.1 or WP_010650264.1.
- L-Glutamate 5-semialdehyde → 1-Pyrroline-5-carboxylate + H+ + H2O in the cytosol. L-glutamate 5-semialdehyde dehydratase (spontaneous), spontaneous (no gene).
- 1-Pyrroline-5-carboxylate + 2 H2O + NAD+ → L-Glutamate + H+ + NADH in the cytosol. 1-pyrroline-5-carboxylate dehydrogenase (EC 1.5.1.12), encoded by WP_010649808.1.
- 1-Pyrroline-5-carboxylate + 2 H+ + NADPH → NADP+ + L-Proline in the cytosol. Pyrroline-5-carboxylate reductase (EC 1.5.1.2), encoded by WP_010648928.1 or WP_010649911.1 or WP_081498496.1.
- FAD + L-Proline → 1-Pyrroline-5-carboxylate + FADH2 + H+ in the cytosol. Proline dehydrogenase (EC 1.5.99.8), encoded by WP_010649806.1.
- 1-Pyrroline-5-carboxylate + 2 H+ + NADH → NAD+ + L-Proline in the cytosol. Pyrroline-5-carboxylate reductase(nadh) (EC 1.5.99.8), encoded by WP_010649911.1.
- H2O + NAD+ + Succinic semialdehyde → 2 H+ + NADH + Succinate in the cytosol. Succinate-semialdehyde dehydrogenase (NAD) (EC 1.2.1.24), encoded by WP_010651246.1.
- H2O + NADP+ + Succinic semialdehyde → 2 H+ + NADPH + Succinate in the cytosol. Succinate-semialdehyde dehydrogenase (NADP) (EC 1.2.1.79), encoded by WP_010651246.1.
- 2-Oxoglutarate + Ornithine → L-Glutamate + L-Glutamate 5-semialdehyde in the cytosol. Ornithine transaminase (EC 2.6.1.13), encoded by WP_010651410.1.
- 2-Oxoglutarate + Putrescine → 4-Aminobutanal + L-Glutamate in the cytosol. Putrescine Transaminase (EC 2.6.1.82), encoded by WP_010651402.1.
- 3 H2O + 2 NAD+ + 2,3-diketo-5-methylthio-1-phosphopentane → Formate + 4 H+ + 2 NADH + Phosphate + 2-keto-4-methylthiobutyrate in the cytosol. 2,3-diketo-5-methylthio-1-phosphopentane degradation reaction, no gene assigned.
- L-Aspartate + ATP + L-Citrulline → AMP + N(omega)-(L-Arginino)succinate + H+ + Diphosphate in the cytosol. Argininosuccinate synthase (EC 6.3.4.5), encoded by WP_010648611.1.
- N(omega)-(L-Arginino)succinate ⇌ L-Arginine + Fumarate in the cytosol. Argininosuccinate lyase (EC 4.3.2.1), encoded by WP_010648608.1.
- L-Arginine + H+ → Agmatine + CO2 in the cytosol. Arginine decarboxylase (EC 4.1.1.19), encoded by WP_010650543.1.
- Agmatine + H2O → Putrescine + Urea in the cytosol. Agmatinase (EC 3.5.3.11), encoded by WP_010648711.1 or WP_010650547.1.
- 2 ATP + L-Glutamine + H2O + Bicarbonate → 2 ADP + Carbamoyl phosphate + L-Glutamate + 2 H+ + Phosphate in the cytosol. Carbamoyl-phosphate synthase (glutamine-hydrolysing) (EC 6.3.5.5), encoded by (WP_010649424.1 and WP_010649426.1) or (WP_010650224.1 and WP_010650226.1).
- H+ + Ornithine → CO2 + Putrescine in the cytosol. Ornithine Decarboxylase (EC 4.1.1.17), encoded by WP_010650543.1.

Genes: WP_010650228.1, WP_010651402.1, WP_010650230.1, WP_010650232.1, WP_044476946.1, WP_010648711.1, WP_010650547.1, WP_010650234.1, WP_010650543.1, WP_010648608.1, WP_010648611.1, WP_010649424.1, WP_010649426.1, WP_010650224.1, WP_010650226.1, WP_010648090.1, WP_010650264.1, WP_010648088.1, WP_010650266.1, WP_010650987.1, WP_010651410.1, WP_010649808.1, WP_010648928.1, WP_010649911.1, WP_081498496.1, WP_010649806.1, WP_010650546.1, WP_010651160.1, WP_010651246.1, WP_044476734.1

Subsystem: Arginine and proline metabolism